A KEGG organism pathway
Organism: Metapseudomonas resinovorans (Prokaryotes > Bacteria > other Gammaproteobacteria > Metapseudomonas) (part 2 of 3)
Genes are placed on KEGG's reference pathway by orthology. The organism may not use every step.

[Reaction sequence 17 (genes listed for only part of it)]
Step 6: 2-C-Methyl-D-erythritol 2,4-cyclodiphosphate <=> 1-Hydroxy-2-methyl-2-butenyl 4-diphosphate. 2-C-Methyl-D-erythritol 2,4-cyclodiphosphate + 2 Reduced ferredoxin <=> 1-Hydroxy-2-methyl-2-butenyl 4-diphosphate + H2O + 2 Oxidized ferredoxin (R08689, EC 1.17.7.1). Catalysed by (E)-4-hydroxy-3-methylbut-2-enyl-diphosphate synthase: ispG (PCA10_11450). Alternatively: 1-Hydroxy-2-methyl-2-butenyl 4-diphosphate + H2O + Oxidized flavodoxin <=> 2-C-Methyl-D-erythritol 2,4-cyclodiphosphate + Reduced flavodoxin (R10859, EC 1.17.7.3). Catalysed by (E)-4-hydroxy-3-methylbut-2-enyl-diphosphate synthase: ispG.
Step 7: 1-Hydroxy-2-methyl-2-butenyl 4-diphosphate <=> Isopentenyl diphosphate. 1-Hydroxy-2-methyl-2-butenyl 4-diphosphate + 2 Reduced ferredoxin + 2 H+ <=> Isopentenyl diphosphate + 2 Oxidized ferredoxin + H2O (R05884, EC 1.17.7.4). Catalysed by 4-hydroxy-3-methylbut-2-en-1-yl diphosphate reductase: ispH (PCA10_09330).
Step 8: Isopentenyl diphosphate <=> Dimethylallyl diphosphate. Reaction R01123. No gene is listed for this step.

[Reaction sequence 18 (genes listed for only part of it)]
Step 1: L-Aspartate <=> 4-Phospho-L-aspartate. Reaction R00480 (lysC), as in step 1 of reaction sequence 10.
Step 2: 4-Phospho-L-aspartate <=> L-Aspartate 4-semialdehyde. Reaction R02291 (asd), as in step 2 of reaction sequence 10.
Step 3: L-Aspartate 4-semialdehyde <=> (2S,4S)-4-Hydroxy-2,3,4,5-tetrahydrodipicolinate. L-Aspartate 4-semialdehyde + Pyruvate <=> (2S,4S)-4-Hydroxy-2,3,4,5-tetrahydrodipicolinate + H2O (R10147, EC 4.3.3.7). Catalysed by 4-hydroxy-tetrahydrodipicolinate synthase: dapA (PCA10_18430), dapA (PCA10_44090).
Step 4: (2S,4S)-4-Hydroxy-2,3,4,5-tetrahydrodipicolinate <=> 2,3,4,5-Tetrahydrodipicolinate. 2,3,4,5-Tetrahydrodipicolinate + NAD+ + H2O <=> (2S,4S)-4-Hydroxy-2,3,4,5-tetrahydrodipicolinate + NADH + H+ (R04198, EC 1.17.1.8). Catalysed by 4-hydroxy-tetrahydrodipicolinate reductase: dapB (PCA10_49250). Alternatively: 2,3,4,5-Tetrahydrodipicolinate + NADP+ + H2O <=> (2S,4S)-4-Hydroxy-2,3,4,5-tetrahydrodipicolinate + NADPH + H+ (R04199, EC 1.17.1.8). Catalysed by 4-hydroxy-tetrahydrodipicolinate reductase: dapB.
Step 5: 2,3,4,5-Tetrahydrodipicolinate <=> LL-2,6-Diaminoheptanedioate. Reaction R07613. No gene is listed for this step.
Step 6: LL-2,6-Diaminoheptanedioate <=> meso-2,6-Diaminoheptanedioate (R02735, EC 5.1.1.7). Catalysed by diaminopimelate epimerase: dapF (PCA10_54890).
Step 7: meso-2,6-Diaminoheptanedioate <=> L-Lysine. meso-2,6-Diaminoheptanedioate <=> L-Lysine + CO2 (R00451, EC 4.1.1.20). Catalysed by diaminopimelate decarboxylase: lysA (PCA10_12450), lysA (PCA10_54880).

[Reaction sequence 19 (genes listed for only part of it)]
Step 1: Ammonia <=> L-Glutamine. ATP + L-Glutamate + Ammonia <=> ADP + Orthophosphate + L-Glutamine (R00253, EC 6.3.1.2). Catalysed by glutamine synthetase: spuI (PCA10_02280), spuB (PCA10_02300), puuA (PCA10_05020), PCA10_14280, puuA (PCA10_15510), PCA10_32550, puuA (PCA10_39020), PCA10_40560, PCA10_49590, glnA (PCA10_53350), puuA (PCA10_56130).
Step 2: L-Glutamine <=> Carbamoyl phosphate. 2 ATP + L-Glutamine + HCO3- + H2O <=> 2 ADP + Orthophosphate + L-Glutamate + Carbamoyl phosphate (R00575, EC 6.3.5.5). Catalysed by carbamoyl-phosphate synthase large subunit: carB (PCA10_49220); carbamoyl-phosphate synthase small subunit: carA (PCA10_49240).
Step 3: Carbamoyl phosphate <=> L-Citrulline. Carbamoyl phosphate + L-Ornithine <=> Orthophosphate + L-Citrulline (R01398, EC 2.1.3.3). Catalysed by ornithine carbamoyltransferase: argF (PCA10_43280), arcB (PCA10_53910).
Step 4: L-Citrulline <=> N-(L-Arginino)succinate. ATP + L-Citrulline + L-Aspartate <=> AMP + Diphosphate + N-(L-Arginino)succinate (R01954, EC 6.3.4.5). Catalysed by argininosuccinate synthase: argG (PCA10_43170).
Step 5: N-(L-Arginino)succinate <=> L-Arginine. N-(L-Arginino)succinate <=> Fumarate + L-Arginine (R01086, EC 4.3.2.1). Catalysed by argininosuccinate lyase: argH (PCA10_54790).
Step 6: L-Arginine <=> CO2 + Ammonia. Reaction R13308. No gene is listed for this step.

[Reaction sequence 20]
Step 1: Dimethylallyl diphosphate + Isopentenyl diphosphate <=> Geranyl diphosphate. Dimethylallyl diphosphate + Isopentenyl diphosphate <=> Diphosphate + Geranyl diphosphate (R01658, EC 2.5.1.1). Catalysed by geranylgeranyl diphosphate synthase, type II: ispA (PCA10_06920).
Step 2: Geranyl diphosphate + Isopentenyl diphosphate <=> trans,trans-Farnesyl diphosphate. Geranyl diphosphate + Isopentenyl diphosphate <=> Diphosphate + trans,trans-Farnesyl diphosphate (R02003, EC 2.5.1.10). Catalysed by geranylgeranyl diphosphate synthase, type II: ispA.
Step 3: trans,trans-Farnesyl diphosphate + Isopentenyl diphosphate <=> Geranylgeranyl diphosphate. trans,trans-Farnesyl diphosphate + Isopentenyl diphosphate <=> Diphosphate + Geranylgeranyl diphosphate (R02061, EC 2.5.1.29). Catalysed by geranylgeranyl diphosphate synthase, type II: ispA.

[Further reactions]
- 3-Oxo-OPC8-CoA <=> OPC6-CoA. OPC6-CoA + Acetyl-CoA <=> CoA + 3-Oxo-OPC8-CoA (R07891, EC 2.3.1.16). Catalysed by acetyl-CoA acyltransferase: PCA10_13460, PCA10_13770, PCA10_29810, PCA10_13180, fadA (PCA10_21110).
- 3-Oxo-OPC6-CoA <=> OPC4-CoA. OPC4-CoA + Acetyl-CoA <=> CoA + 3-Oxo-OPC6-CoA (R07895, EC 2.3.1.16). Catalysed by acetyl-CoA acyltransferase: PCA10_13460, PCA10_13770, PCA10_29810, PCA10_13180, fadA.
- 3-Oxo-OPC4-CoA <=> (+)-7-Isojasmonic acid CoA. (+)-7-Isojasmonic acid CoA + Acetyl-CoA <=> CoA + 3-Oxo-OPC4-CoA (R07899, EC 2.3.1.16). Catalysed by acetyl-CoA acyltransferase: PCA10_13460, PCA10_13770, PCA10_29810, PCA10_13180, fadA.
- Acetyl-CoA <=> Acetoacetyl-CoA. 2 Acetyl-CoA <=> CoA + Acetoacetyl-CoA (R00238, EC 2.3.1.16, 2.3.1.9). Catalysed by acetyl-CoA C-acetyltransferase: PCA10_13460, PCA10_13770, fadA (PCA10_22590), PCA10_27910, PCA10_28530, PCA10_29810, PCA10_32420, PCA10_34770, PCA10_47890, PCA10_48970, PCA10_50540; acetyl-CoA acyltransferase: PCA10_13460, PCA10_13770, PCA10_29810, PCA10_13180, fadA.
- trans-Anhydromevalonate 5-phosphate <=> Isopentenyl phosphate. trans-Anhydromevalonate 5-phosphate <=> Isopentenyl phosphate + CO2 (R12895, EC 4.1.1.126). Catalysed by flavin prenyltransferase: PCA10_07820.
- 1,4-Dihydroxy-2-naphthoyl-CoA <=> 1,4-Dihydroxy-2-naphthoate. 1,4-Dihydroxy-2-naphthoyl-CoA + H2O <=> 1,4-Dihydroxy-2-naphthoate + CoA (R07262, EC 3.1.2.28). Catalysed by 1,4-dihydroxy-2-naphthoyl-CoA hydrolase: PCA10_21980.
- 2-Phosphoglycolate <=> Glycolate. 2-Phosphoglycolate + H2O <=> Glycolate + Orthophosphate (R01334, EC 3.1.3.18). Catalysed by phosphoglycolate phosphatase: PCA10_00420, gph (PCA10_05540), PCA10_37990.
- Glycolate + Oxygen <=> Glyoxylate + Hydrogen peroxide (R00475, EC 1.1.3.15). Catalysed by glycolate dehydrogenase FAD-linked subunit: glcD (PCA10_27980); glycolate dehydrogenase FAD-binding subunit: glcE (PCA10_27970), glcE (PCA10_28110); glycolate dehydrogenase iron-sulfur subunit: glcF (PCA10_27960).
- Hydrogen peroxide <=> Oxygen. 2 Hydrogen peroxide <=> Oxygen + 2 H2O (R00009, EC 1.11.1.6). Catalysed by catalase: PCA10_24580, PCA10_30210.
- Glyoxylate + L-Glutamate <=> 2-Oxoglutarate + Glycine. Glycine + 2-Oxoglutarate <=> Glyoxylate + L-Glutamate (R00372, EC 2.6.1.-). Catalysed by 2-aminoadipate transaminase: PCA10_37450.
- Glycine <=> L-Serine. 5,10-Methylenetetrahydrofolate + Glycine + H2O <=> Tetrahydrofolate + L-Serine (R00945, EC 2.1.2.1). Catalysed by glycine hydroxymethyltransferase: glyA (PCA10_04430), glyA (PCA10_09050), glyA (PCA10_43460).
- Hydroxypyruvate <=> D-Glycerate. D-Glycerate + NAD+ <=> Hydroxypyruvate + NADH + H+ (R01388, EC 1.1.1.29). Catalysed by glycerate dehydrogenase: hprA (PCA10_47910).
- Glycine <=> Ammonia. Glycine + Tetrahydrofolate + NAD+ <=> 5,10-Methylenetetrahydrofolate + Ammonia + CO2 + NADH + H+ (R01221, EC 1.4.1.27). Catalysed by glycine cleavage system P protein (glycine dehydrogenase): gcvP (PCA10_31610), gcvP (PCA10_43450), gcvP (PCA10_54350); dihydrolipoyl dehydrogenase: lpd (PCA10_21700), lpd (PCA10_24670); glycine cleavage system T protein (aminomethyltransferase): gcvT (PCA10_14380), gcvT (PCA10_14420), gcvT (PCA10_31630), gcvT (PCA10_43480), gcvT (PCA10_54370); glycine cleavage system H protein: gcvH (PCA10_31600), gcvH (PCA10_43440), gcvH (PCA10_54360).
- Demethylmenaquinol <=> Menaquinol. Demethylmenaquinol + S-Adenosyl-L-methionine <=> Menaquinol + S-Adenosyl-L-homocysteine (R09736, EC 2.1.1.163). Catalysed by demethylmenaquinone methyltransferase / 2-methoxy-6-polyprenyl-1,4-benzoquinol methylase: ubiE.
- D-Fructose 6-phosphate <=> D-Mannose 6-phosphate. D-Mannose 6-phosphate <=> D-Fructose 6-phosphate (R00772, EC 5.3.1.8). Catalysed by mannose-1-phosphate guanylyltransferase / mannose-6-phosphate isomerase: algA (PCA10_11770), algA (PCA10_38150).
- D-Mannose 6-phosphate <=> D-Mannose 1-phosphate (R01818, EC 5.4.2.8). Catalysed by phosphomannomutase / phosphoglucomutase: algC (PCA10_55240).
- D-Mannose 1-phosphate <=> GDP-mannose. GTP + D-Mannose 1-phosphate <=> Diphosphate + GDP-mannose (R00885, EC 2.7.7.13). Catalysed by mannose-1-phosphate guanylyltransferase / mannose-6-phosphate isomerase: algA.
- L-Galactose <=> L-Galactono-1,4-lactone. L-Galactose + NAD+ <=> L-Galactono-1,4-lactone + NADH + H+ (R07675, EC 1.1.1.122). Catalysed by D-threo-aldose 1-dehydrogenase: PCA10_27370.
- Anthraniloyl-CoA <=> 2-Methylquinolin-4-ol. Anthraniloyl-CoA + 2 Malonyl-CoA <=> 2-Methylquinolin-4-ol + 3 CO2 + 3 CoA (R12049, EC 2.3.1.-). Catalysed by acyl carrier protein: acpP (PCA10_37910).
- Indoleglycerol phosphate <=> Indole. Indoleglycerol phosphate <=> Indole + D-Glyceraldehyde 3-phosphate (R02340, EC 4.2.1.20). Catalysed by tryptophan synthase alpha chain: trpA; tryptophan synthase beta chain: trpB.
- L-Methionine <=> S-Adenosyl-L-methionine. Orthophosphate + Diphosphate + S-Adenosyl-L-methionine <=> ATP + L-Methionine + H2O (R00177, EC 2.5.1.6). Catalysed by S-adenosylmethionine synthetase: metK (PCA10_03710).
- L-4-Hydroxyphenylglycine + L-Arginine + L-Serine <=> Nocardicin G. 5 ATP + 3 L-4-Hydroxyphenylglycine + L-Arginine + L-Serine + H2O <=> 5 AMP + 5 Diphosphate + Nocardicin G + L-4-Hydroxyphenylglycyl-L-arginine (R10880). Catalysed by MbtH protein: PCA10_30820.
- N6-Hydroxy-L-lysine <=> N6-Acetyl-N6-hydroxy-L-lysine. Acetyl-CoA + N6-Hydroxy-L-lysine <=> CoA + N6-Acetyl-N6-hydroxy-L-lysine (R03168, EC 2.3.1.102). Catalysed by acetyl CoA:N6-hydroxylysine acetyl transferase: PCA10_30840.
- L-Arogenate <=> L-Phenylalanine. L-Arogenate <=> L-Phenylalanine + H2O + CO2 (R00691, EC 4.2.1.51). Catalysed by chorismate mutase / prephenate dehydratase: pheA.
- 3-Dehydroshikimate <=> 3,4-Dihydroxybenzoate. 3-Dehydroshikimate <=> 3,4-Dihydroxybenzoate + H2O (R01627, EC 4.2.1.118). Catalysed by 3-dehydroshikimate dehydratase: PCA10_26160.
- L-Glutamate + L-Cysteine => gamma-L-Glutamyl-L-cysteine. ATP + L-Glutamate + L-Cysteine <=> ADP + Orthophosphate + gamma-L-Glutamyl-L-cysteine (R00894, EC 6.3.2.2). Catalysed by glutamate---cysteine ligase: gshA (PCA10_54220).
- trans,trans-Farnesyl diphosphate <=> di-trans,poly-cis-Undecaprenyl diphosphate. trans,trans-Farnesyl diphosphate + 8 Isopentenyl diphosphate <=> di-trans,poly-cis-Undecaprenyl diphosphate + 8 Diphosphate (R06447, EC 2.5.1.31). Catalysed by undecaprenyl diphosphate synthase: uppS (PCA10_45300).
- trans,trans-Farnesyl diphosphate <=> all-trans-Octaprenyl diphosphate. trans,trans-Farnesyl diphosphate + 5 Isopentenyl diphosphate <=> all-trans-Octaprenyl diphosphate + 5 Diphosphate (R09248, EC 2.5.1.90). Catalysed by octaprenyl-diphosphate synthase: ispB (PCA10_09210).
- Acyl-carrier protein + Malonyl-CoA <=> Malonyl-[acyl-carrier protein]. Malonyl-CoA + Acyl-carrier protein <=> CoA + Malonyl-[acyl-carrier protein] (R01626, EC 2.3.1.39). Catalysed by [acyl-carrier-protein] S-malonyltransferase: fabD (PCA10_37930).
- Acetyl-CoA <=> Malonyl-CoA. ATP + Acetyl-CoA + HCO3- <=> ADP + Orthophosphate + Malonyl-CoA (R00742, EC 6.4.1.2). Catalysed by acetyl-CoA carboxylase, biotin carboxylase subunit: accC (PCA10_50940); acetyl-CoA carboxylase carboxyl transferase subunit alpha: accA (PCA10_45180); acetyl-CoA carboxylase carboxyl transferase subunit beta: accD (PCA10_20150); acetyl-CoA carboxylase biotin carboxyl carrier protein: accB (PCA10_50930).
- Acetaldehyde <=> Acetate. Acetaldehyde + NAD+ + H2O <=> Acetate + NADH + H+ (R00710, EC 1.2.1.3). Catalysed by aldehyde dehydrogenase (NAD+): PCA10_28180, PCA10_31810, PCA10_34410.
- Acetate <=> Acetyl-CoA. ATP + Acetate + CoA <=> AMP + Diphosphate + Acetyl-CoA (R00235, EC 6.2.1.1). Catalysed by acetyl-CoA synthetase: PCA10_22990, PCA10_32440, acs (PCA10_42490), acs (PCA10_48950).
- Propanoyl-CoA + Acetyl-CoA <=> 2-Methylacetoacetyl-CoA. Propanoyl-CoA + Acetyl-CoA <=> CoA + 2-Methylacetoacetyl-CoA (R00927, EC 2.3.1.16). Catalysed by acetyl-CoA acyltransferase: PCA10_13460, PCA10_13770, PCA10_29810, PCA10_13180, fadA.
- Acetaldehyde <=> Acetate. Acetaldehyde + NADP+ + H2O <=> Acetate + NADPH + H+ (R00711, EC 1.2.1.-). Catalysed by aldehyde dehydrogenase: hdhA (PCA10_07720), pedI (PCA10_31320).
- Malonyl-CoA <=> Dodecanoyl-[acyl-carrier protein]. Malonyl-CoA + Acetyl-CoA <=> Dodecanoyl-[acyl-carrier protein] (R11671). Catalysed by 3-oxoacyl-[acyl-carrier protein] reductase: PCA10_13750, PCA10_14780, PCA10_16960, PCA10_26310, PCA10_27850, PCA10_28490, PCA10_29630, PCA10_32190, PCA10_35180, fabG (PCA10_37920), PCA10_38600, PCA10_47030, PCA10_50550; enoyl-[acyl-carrier protein] reductase I: PCA10_36810; [acyl-carrier-protein] S-malonyltransferase: fabD.
- 4-Hydroxybenzoyl-CoA <=> 4-Hydroxybenzoate. 4-Hydroxybenzoyl-CoA + H2O <=> 4-Hydroxybenzoate + CoA (R01301, EC 3.1.2.23). Catalysed by 4-hydroxybenzoyl-CoA thioesterase: PCA10_44240.
- L-Aspartate <=> Oxaloacetate. L-Aspartate + 2-Oxoglutarate <=> Oxaloacetate + L-Glutamate (R00355, EC 2.6.1.1). Catalysed by aspartate aminotransferase: tyrB.
- Oxaloacetate <=> Phosphoenolpyruvate. ATP + Oxaloacetate <=> ADP + Phosphoenolpyruvate + CO2 (R00341, EC 4.1.1.49). Catalysed by phosphoenolpyruvate carboxykinase (ATP): pckA (PCA10_54120).
- Pyruvate <=> Phosphoenolpyruvate. ATP + Pyruvate + H2O <=> AMP + Phosphoenolpyruvate + Orthophosphate (R00199, EC 2.7.9.2). Catalysed by pyruvate, water dikinase: ppsA (PCA10_37180).
- Pyruvate <=> Phosphoenolpyruvate. ATP + Pyruvate <=> ADP + Phosphoenolpyruvate (R00200, EC 2.7.1.40). Catalysed by pyruvate kinase: pyk (PCA10_19080), pykA (PCA10_46450).
- Pyruvate <=> Acetyl-CoA. Pyruvate + CoA + NAD+ <=> Acetyl-CoA + CO2 + NADH + H+ (R00209, EC 1.2.1.104). Catalysed by pyruvate dehydrogenase E1 component: aceE (PCA10_52400); dihydrolipoyl dehydrogenase: lpd; pyruvate dehydrogenase E2 component (dihydrolipoyllysine-residue acetyltransferase): aceF (PCA10_52410).
- 4-Coumarate <=> 4-Hydroxystyrene. 4-Coumarate <=> 4-Hydroxystyrene + CO2 (R02952, EC 4.1.1.102). Catalysed by flavin prenyltransferase: PCA10_07820.
- Sinapyl alcohol <=> Syringyl lignin (R03919, EC 1.11.1.21). Catalysed by catalase-peroxidase: katG (PCA10_06180).
- Dopamine <=> 3,4-Dihydroxyphenylacetaldehyde. Dopamine + H2O + Oxygen <=> 3,4-Dihydroxyphenylacetaldehyde + Ammonia + Hydrogen peroxide (R04300, EC 1.4.3.4). Catalysed by monoamine oxidase: PCA10_03520, PCA10_53260.
- (S)-4-Hydroxymandelate <=> 4-Hydroxyphenylglyoxylate. (S)-4-Hydroxymandelate + Oxygen <=> 4-Hydroxyphenylglyoxylate + Hydrogen peroxide (R06633, EC 1.1.3.46). Catalysed by 4-hydroxymandelate oxidase: lldD (PCA10_09820).
- L-Tyrosine <=> 3-(4-Hydroxyphenyl)pyruvate. L-Tyrosine + 2-Oxoglutarate <=> 3-(4-Hydroxyphenyl)pyruvate + L-Glutamate (R00734, EC 2.6.1.1, 2.6.1.57, 2.6.1.9). Catalysed by aspartate aminotransferase: tyrB; histidinol-phosphate aminotransferase: hisC; aromatic-amino-acid transaminase: tyrB.
- Coniferyl alcohol <=> Guaiacyl lignin (R02596, EC 1.11.1.21). Catalysed by catalase-peroxidase: katG.
- 4-Coumaryl alcohol <=> p-Hydroxyphenyl lignin (R04007, EC 1.11.1.21). Catalysed by catalase-peroxidase: katG.
- Dimethylallyl diphosphate <=> tRNA containing 6-isopentenyladenosine. Dimethylallyl diphosphate + tRNA adenine <=> Diphosphate + tRNA containing 6-isopentenyladenosine (R01122, EC 2.5.1.75). Catalysed by tRNA dimethylallyltransferase: miaA (PCA10_51830).
- Dimethylallyl diphosphate <=> 1-Hydroxy-2-methyl-2-butenyl 4-diphosphate. Dimethylallyl diphosphate + 2 Oxidized ferredoxin + H2O <=> 1-Hydroxy-2-methyl-2-butenyl 4-diphosphate + 2 Reduced ferredoxin + 2 H+ (R08210, EC 1.17.7.4). Catalysed by 4-hydroxy-3-methylbut-2-en-1-yl diphosphate reductase: ispH.
- Menaquinone <=> Menaquinol. Menaquinone + H+ + NADH <=> Menaquinol + NAD+ (R02964, EC 1.6.5.2). Catalysed by NAD(P)H dehydrogenase (quinone): PCA10_13220, PCA10_17740, PCA10_23480, PCA10_26850, PCA10_40330; NAD(P)H dehydrogenase (quinone): wrbA (PCA10_00880), wrbA (PCA10_44470).
- 2,3-Dihydroxybenzoate <=> Enterochelin. 6 ATP + 3 2,3-Dihydroxybenzoate + 3 L-Serine <=> Enterochelin + 6 AMP + 6 Diphosphate (R07644, EC 6.3.2.14). Catalysed by enterobactin synthetase component D / holo-[acyl-carrier protein] synthase: PCA10_18020.
- Phylloquinol <=> Phylloquinone. Phylloquinone + NADH + H+ <=> Phylloquinol + NAD+ (R03816, EC 1.6.5.2). Catalysed by NAD(P)H dehydrogenase (quinone): PCA10_13220, PCA10_17740, PCA10_23480, PCA10_26850, PCA10_40330; NAD(P)H dehydrogenase (quinone): wrbA.
- L-Valine <=> 3-Methyl-2-oxobutanoic acid. L-Valine + Pyruvate <=> 3-Methyl-2-oxobutanoic acid + L-Alanine (R01215, EC 2.6.1.66). Catalysed by alanine-synthesizing transaminase: alaA (PCA10_33390).
- L-Valine <=> 3-Methyl-2-oxobutanoic acid. L-Valine + H2O + NAD+ <=> 3-Methyl-2-oxobutanoic acid + Ammonia + NADH + H+ (R01434, EC 1.4.1.9). Catalysed by leucine dehydrogenase: ldh (PCA10_42250), ldh (PCA10_47390).
- L-Isoleucine <=> (S)-3-Methyl-2-oxopentanoic acid. L-Isoleucine + NAD+ + H2O <=> (S)-3-Methyl-2-oxopentanoic acid + Ammonia + NADH + H+ (R02196, EC 1.4.1.9). Catalysed by leucine dehydrogenase: ldh.
- 2-Oxoglutarate <=> Succinyl-CoA. 2-Oxoglutarate + CoA + NAD+ <=> Succinyl-CoA + CO2 + NADH + H+ (R08549, EC 1.2.1.105). Catalysed by 2-oxoglutarate dehydrogenase E1 component: sucA (PCA10_21680); dihydrolipoyl dehydrogenase: lpd; 2-oxoglutarate dehydrogenase E2 component (dihydrolipoamide succinyltransferase): sucB (PCA10_21690).
- L-Glutamate <=> 2-Oxoglutarate. 2 L-Glutamate + NADP+ <=> L-Glutamine + 2-Oxoglutarate + NADPH + H+ (R00114, EC 1.4.1.13). Catalysed by glutamate synthase (NADPH) large chain: gltB (PCA10_52570); glutamate synthase (NADPH) small chain: gltD (PCA10_52560).
- L-Glutamate <=> L-Glutamyl 5-phosphate. ATP + L-Glutamate <=> ADP + L-Glutamyl 5-phosphate (R00239, EC 2.7.2.11). Catalysed by glutamate 5-kinase: proB (PCA10_09250).
- L-Glutamate <=> N-Acetyl-L-glutamate. Acetyl-CoA + L-Glutamate <=> CoA + N-Acetyl-L-glutamate (R00259, EC 2.3.1.1). Catalysed by glutamate N-acetyltransferase / amino-acid N-acetyltransferase: argJ (PCA10_10870); amino-acid N-acetyltransferase: argA (PCA10_54230); N-acetylglutamate synthase: PCA10_09550.
- N-Acetyl-L-glutamate <=> N-Acetyl-L-glutamate 5-phosphate. ATP + N-Acetyl-L-glutamate <=> ADP + N-Acetyl-L-glutamate 5-phosphate (R02649, EC 2.7.2.8). Catalysed by acetylglutamate kinase: argB (PCA10_55250).
- L-Glutamate + L-Aspartate 4-semialdehyde <=> 2-Oxoglutarate + L-2,4-Diaminobutanoate (R06977, EC 2.6.1.76). Catalysed by diaminobutyrate-2-oxoglutarate transaminase: pvdH (PCA10_30790).
- Uroporphyrinogen I <=> Coproporphyrinogen I. Uroporphyrinogen I <=> Coproporphyrinogen I + 4 CO2 (R04972, EC 4.1.1.37). Catalysed by uroporphyrinogen decarboxylase: hemE.
- Protoporphyrin <=> Magnesium protoporphyrin. ATP + Protoporphyrin + Magnesium cation + H2O <=> ADP + Orthophosphate + Magnesium protoporphyrin + 2 H+ (R03877, EC 6.6.1.1). Catalysed by magnesium chelatase subunit I: PCA10_06530.
- Heme <=> Heme O. Heme + H2O + trans,trans-Farnesyl diphosphate <=> Heme O + Diphosphate (R07411, EC 2.5.1.141). Catalysed by heme o synthase: cyoE (PCA10_00580).
- Heme O <=> Heme A. Heme O + H2O + 2 Acceptor <=> Heme A + 2 Reduced acceptor (R07412, EC 1.17.99.9). Catalysed by heme a synthase: PCA10_00570.
- Heme <=> Biliverdin-IX-delta. Heme + 3 Reduced acceptor + 3 Oxygen <=> Biliverdin-IX-delta + CO + Fe2+ + 3 Acceptor + 3 H2O (R11816, EC 1.14.99.58). Catalysed by heme oxygenase (biliverdin-IX-beta and delta-forming): PCA10_47020.
- 3-Phospho-D-glycerate <=> 3-Phospho-D-glyceroyl phosphate. ATP + 3-Phospho-D-glycerate <=> ADP + 3-Phospho-D-glyceroyl phosphate (R01512, EC 2.7.2.3). Catalysed by phosphoglycerate kinase: pgk (PCA10_03750).
- 3-Phospho-D-glycerate <=> 3-Phosphonooxypyruvate. 3-Phospho-D-glycerate + NAD+ <=> 3-Phosphonooxypyruvate + NADH + H+ (R01513, EC 1.1.1.95). Catalysed by D-3-phosphoglycerate dehydrogenase / 2-oxoglutarate reductase: serA (PCA10_03120).
- L-Serine <=> Pyruvate. L-Serine <=> Pyruvate + Ammonia (R00220, EC 4.3.1.17, 4.3.1.19). Catalysed by L-serine dehydratase: sdaA (PCA10_04030), sdaA (PCA10_31620), sdaA (PCA10_43470); threonine dehydratase: ilvA (PCA10_03270), ilvA (PCA10_24300).
- L-Serine <=> O-Phospho-L-serine. O-Phospho-L-serine + H2O <=> L-Serine + Orthophosphate (R00582, EC 3.1.3.3). Catalysed by phosphoserine phosphatase: serB (PCA10_51980); phosphoserine / homoserine phosphotransferase: thrH.
- O-Phospho-L-serine <=> 3-Phosphonooxypyruvate. O-Phospho-L-serine + 2-Oxoglutarate <=> 3-Phosphonooxypyruvate + L-Glutamate (R04173, EC 2.6.1.52). Catalysed by phosphoserine aminotransferase: serC (PCA10_39180).
- L-Serine <=> L-Cysteine. L-Serine + Hydrogen sulfide <=> L-Cysteine + H2O (R00891, EC 4.2.1.22). Catalysed by cystathionine beta-synthase: PCA10_03010.
- L-Serine <=> L-Cystathionine. L-Serine + L-Homocysteine <=> L-Cystathionine + H2O (R01290, EC 4.2.1.22). Catalysed by cystathionine beta-synthase: PCA10_03010.
- L-Cystathionine <=> L-Cysteine. L-Cystathionine + H2O <=> L-Cysteine + Ammonia + 2-Oxobutanoate (R01001, EC 4.4.1.1). Catalysed by cystathionine gamma-lyase: PCA10_03020.
- L-Cystathionine <=> L-Homocysteine. L-Cystathionine + H2O <=> L-Homocysteine + Ammonia + Pyruvate (R01286, EC 4.4.1.13). Catalysed by cysteine-S-conjugate beta-lyase: metC (PCA10_18390).
- L-Homocysteine <=> L-Methionine. 5-Methyltetrahydrofolate + L-Homocysteine <=> Tetrahydrofolate + L-Methionine (R00946, EC 2.1.1.13). Catalysed by 5-methyltetrahydrofolate--homocysteine methyltransferase: metH (PCA10_36480).
- 2-(2'-Methylthio)ethylmalic acid <=> 3-(2'-Methylthio)ethylmalic acid (R08620, EC 4.2.1.170). Catalysed by 3-isopropylmalate/(R)-2-methylmalate dehydratase large subunit: leuC.
- 2-Oxo-5-methylthiopentanoic acid <=> Homomethionine. 2-Oxo-5-methylthiopentanoic acid + L-Amino acid <=> Homomethionine + 2-Oxo acid (R08622, EC 2.6.1.-). Catalysed by branched-chain amino acid aminotransferase: ilvE.
- L-Homocysteine <=> L-Methionine. 5-Methyltetrahydropteroyltri-L-glutamate + L-Homocysteine <=> Tetrahydropteroyltri-L-glutamate + L-Methionine (R04405, EC 2.1.1.14). Catalysed by 5-methyltetrahydropteroyltriglutamate--homocysteine methyltransferase: metE (PCA10_43510).
- D-Glycerate <=> 2-Phospho-D-glycerate. D-Glycerate + ATP <=> 2-Phospho-D-glycerate + ADP (R08572, EC 2.7.1.165). Catalysed by glycerate 2-kinase: PCA10_16020; glycerate 2-kinase: PCA10_19090.
- 2-Phospho-D-glycerate <=> Phosphoenolpyruvate. 2-Phospho-D-glycerate <=> Phosphoenolpyruvate + H2O (R00658, EC 4.2.1.11). Catalysed by enolase 1/2/3: eno (PCA10_45140).
- 2-Phospho-D-glycerate <=> 3-Phospho-D-glycerate (R01518, EC 5.4.2.12). Catalysed by 2,3-bisphosphoglycerate-independent phosphoglycerate mutase: gpmI (PCA10_53480).
- Ammonia <=> Carbamoyl phosphate. ATP + Ammonia + HCO3- <=> ADP + Carbamoyl phosphate + H2O (R00150, EC 2.7.2.2). Catalysed by carbamate kinase: arcC (PCA10_53920).
- Ammonia <=> L-Glutamine. L-Glutamine + H2O <=> L-Glutamate + Ammonia (R00256, EC 3.5.1.2, 6.3.5.5). Catalysed by glutaminase: glsA (PCA10_22380); carbamoyl-phosphate synthase large subunit: carB; carbamoyl-phosphate synthase small subunit: carA.
- L-Proline <=> (S)-1-Pyrroline-5-carboxylate. L-Proline + NAD+ <=> (S)-1-Pyrroline-5-carboxylate + NADH + H+ (R01248, EC 1.5.1.2). Catalysed by pyrroline-5-carboxylate reductase: proC (PCA10_02880).
- L-Proline <=> (S)-1-Pyrroline-5-carboxylate. L-Proline + NADP+ <=> (S)-1-Pyrroline-5-carboxylate + NADPH + H+ (R01251, EC 1.5.1.2). Catalysed by pyrroline-5-carboxylate reductase: proC.
- L-Proline <=> (S)-1-Pyrroline-5-carboxylate. L-Proline + Quinone <=> (S)-1-Pyrroline-5-carboxylate + Hydroquinone (R01253, EC 1.5.5.2). Catalysed by RHH-type transcriptional regulator, proline utilization regulon repressor / proline dehydrogenase / delta 1-pyrroline-5-carboxylate dehydrogenase: putA (PCA10_19570).
- ATP + Glycerol <=> ADP + sn-Glycerol 3-phosphate (R00847, EC 2.7.1.30). Catalysed by glycerol kinase: glpK (PCA10_43320).
- Links Glycerol and Glycerone. Glycerol + NAD+ <=> Glycerone + NADH + H+ (R01034, EC 1.1.1.6). Catalysed by glycerol dehydrogenase: PCA10_28340.
- Links D-Glyceraldehyde and D-Glycerate. D-Glyceraldehyde + NAD+ + H2O <=> D-Glycerate + NADH + H+ (R01752, EC 1.2.1.3). Catalysed by aldehyde dehydrogenase (NAD+): PCA10_28180, PCA10_31810, PCA10_34410.
- Links Triacylglycerol and 1,2-Diacyl-sn-glycerol. Triacylglycerol + H2O <=> 1,2-Diacyl-sn-glycerol + Fatty acid (R02250, EC 3.1.1.3). Catalysed by triacylglycerol lipase: lip (PCA10_33080).
- CDP-diacylglycerol <=> Phosphatidylserine. CDP-diacylglycerol + L-Serine <=> CMP + Phosphatidylserine (R01800, EC 2.7.8.8). Catalysed by CDP-diacylglycerol---serine O-phosphatidyltransferase: PCA10_48600.
- Phosphatidylserine <=> Phosphatidylethanolamine. Phosphatidylserine <=> Phosphatidylethanolamine + CO2 (R02055, EC 4.1.1.65). Catalysed by phosphatidylserine decarboxylase: psd (PCA10_51950).
- Phosphatidate <=> CDP-diacylglycerol. CTP + Phosphatidate <=> Diphosphate + CDP-diacylglycerol (R01799, EC 2.7.7.41). Catalysed by phosphatidate cytidylyltransferase: cdsA (PCA10_45290).
- CDP-diacylglycerol <=> Phosphatidylcholine. CDP-diacylglycerol + Choline <=> CMP + Phosphatidylcholine (R05794, EC 2.7.8.24). Catalysed by phosphatidylcholine synthase: PCA10_15410.
- Phosphatidate <=> 1-Acyl-sn-glycerol 3-phosphate. Phosphatidate + CoA <=> 1-Acyl-sn-glycerol 3-phosphate + Acyl-CoA (R02241, EC 2.3.1.51). Catalysed by 1-acyl-sn-glycerol-3-phosphate acyltransferase: hdtS (PCA10_00080), plsC (PCA10_18410).

Name of this pathway: Biosynthesis of secondary metabolites - Metapseudomonas resinovorans
KEGG pathway pre01110
